One subsystem of Lactobacillus gasseri ATCC 33323 (Tjmoutinho/Lactobacillus), a genome-scale metabolic model of Lactobacillus gasseri ATCC 33323 = JCM 1131: 3 reactions and 1 gene.
The model file names no subsystems; reactions are grouped by the subsystem or pathway that their identifiers have in BiGG, VMH, KEGG or MetaCyc, so a group may be only a fragment of its pathway.

1. acetyl-CoA:propanoyl-CoA 2-C-acetyltransferase, EC 2.3.1.16, 2.3.1.9
   Acetyl-CoA + Propionyl-CoA <-> CoA + 2-Methylacetoacetyl-CoA  (cytosol)
   Genes: 324831_._13_._peg_._1363

2. L-Leucine:2-oxoglutarate aminotransferase, EC 2.6.1.42, 2.6.1.6, 2.6.1.67
   2-Oxoglutarate + L-Leucine -> L-Glutamate + 4MOP  (cytosol)

3. L-Isoleucine:2-oxoglutarate aminotransferase, EC 2.6.1.42
   2-Oxoglutarate + L-Isoleucine -> L-Glutamate + 3MOP  (cytosol)

Subsystem: Valine, leucine and isoleucine degradation